Inositol phosphate metabolism in Staphylococcus aureus HI013
Subsystem of AGORA2 Staphylococcus aureus HI013, a genome-scale metabolic model of Staphylococcus aureus HI013, version 2.01. It holds 3 reactions and 1 gene.

1. Myo-Inositol 1-Phosphatase, EC 3.1.3.25
   H2O + 1D-myo-inositol 1-phosphate(2-) => myo-inositol + phosphate  (cytosol)
   Genes: SWA_RS12095
   Rhea 27673; KEGG R01185; MetaNetX MNXR101570

2. Myo-Inositol 3-Phosphatase, EC 3.1.3.25
   H2O + 1D-myo-inositol 3-phosphate(2-) => myo-inositol + phosphate  (cytosol)
   Genes: SWA_RS12095
   Rhea 30742; KEGG R01187; MetaNetX MNXR101574

3. Myo-Inositol 4-Phosphatase, EC 3.1.3.25
   H2O + 1D-myo-inositol 4-phosphate(2-) => myo-inositol + phosphate  (cytosol)
   Genes: SWA_RS12095
   Rhea 30738; KEGG R01186; MetaNetX MNXR101579